One subsystem of L_lactis_310 (DriesClose/Validation-PaRMMoSaHN), a genome-scale metabolic model of an organism or community that the file does not name: 28 reactions and 4 genes.

1. 6-Carboxyhexanoyl-CoA:L-alanine C-carboxyhexanoyltransferase (decarboxylating), EC 2.3.1.47
   H+ + L-Alanine + Pimeloyl-CoA => CO2 + CoA + 8-Amino-7-oxononanoate  (cytosol)
   KEGG R03210; MetaNetX MNXR95854

2. Dodecanoyl-[acyl-carrier protein]:malonyl-CoA C-acyltransferase(decarboxylating, oxoacyl- and enoyl-reducing), EC 1.3.1.9
   H+ + NADH + (2E)-Dodecenoyl-[acp] => NAD + Dodecanoyl-ACP  (cytosol)
   Genes: MAHDIM_03195 or MAHDIM_04390
   KEGG R04724; MetaNetX MNXR109080

3. (3R)-3-Hydroxybutanoyl-[acyl-carrier-protein] hydro-lyase, EC 4.2.1.59, 4.2.1.58, 4.2.1.60, 4.2.1.61
   (R)-3-Hydroxybutanoyl-[acyl-carrier protein] => H2O + But-2-enoyl-[acyl-carrier protein]  (cytosol)
   Genes: MAHDIM_03190 or MAHDIM_04635
   KEGG R04428; MetaNetX MNXR94886

4. Butyryl-[acyl-carrier protein]:malonyl-CoA C-acyltransferase(decarboxylating, oxoacyl- and enoyl-reducing), EC 1.3.1.9
   H+ + NADH + But-2-enoyl-[acyl-carrier protein] => NAD + Butyryl-ACP  (cytosol)
   Genes: MAHDIM_03195 or MAHDIM_04390
   KEGG R04429; MetaNetX MNXR108883

5. 3-hydroxyacyl-[acyl-carrier-protein] dehydratase (n-C4:0), EC 4.2.1.59, 4.2.1.58, 4.2.1.60, 4.2.1.61
   (R)-3-Hydroxyacyl-[acyl-carrier protein] <=> H2O + But-2-enoyl-[acyl-carrier protein]  (cytosol)
   Genes: MAHDIM_03190 or MAHDIM_04635

6. (3R)-3-Hydroxybutanoyl-[acyl-carrier-protein] hydro-lyase, EC 4.2.1.59, 4.2.1.58, 4.2.1.60, 4.2.1.61
   D-3-Hydroxyhexanoyl-[acp] <=> H2O + (2E)-Hexenoyl-[acp]  (cytosol)
   Genes: MAHDIM_03190 or MAHDIM_04390 or MAHDIM_04635
   KEGG R04954; MetaNetX MNXR94887

7. Hexanoyl-[acyl-carrier protein]:malonyl-CoA C-acyltransferase(decarboxylating, oxoacyl- and enoyl-reducing), EC 1.3.1.9
   H+ + NADH + (2E)-Hexenoyl-[acp] => NAD + Hexanoyl-ACP  (cytosol)
   Genes: MAHDIM_03195 or MAHDIM_04390
   KEGG R04955; MetaNetX MNXR109246

8. (3R)-3-Hydroxypalmitoyl-[acyl-carrier-protein] hydro-lyase, EC 4.2.1.59, 4.2.1.58, 4.2.1.60, 4.2.1.61
   R-3-hydroxypalmitoyl-acyl-carrierprotein- <=> H2O + (2E)-Hexadecenoyl-[acp]  (cytosol)
   Genes: MAHDIM_03190 or MAHDIM_04390 or MAHDIM_04635
   KEGG R04544; MetaNetX MNXR94881

9. Hexadecanoyl-[acyl-carrier protein]:malonyl-CoA C-acyltransferase(decarboxylating, oxoacyl- and enoyl-reducing), EC 1.3.1.9
   H+ + NADH + (2E)-Hexadecenoyl-[acp] => NAD + hexadecanoyl-acp  (cytosol)
   Genes: MAHDIM_03195 or MAHDIM_04390
   KEGG R04969; MetaNetX MNXR109258

10. trans hexadecenoyl-[acp] reductase, EC 1.3.1.9
   H+ + NADH + (2E)-Hexadecenoyl-[acp] => NAD + Palmitoyl-ACP  (cytosol)
   Genes: MAHDIM_03195

11. (3R)-3-Hydroxybutanoyl-[acyl-carrier-protein] hydro-lyase, EC 4.2.1.59, 4.2.1.58, 4.2.1.60, 4.2.1.61
   (R)-3-Hydroxydecanoyl-[acyl-carrier protein] <=> H2O + (2E)-Decenoyl-[acp]  (cytosol)
   Genes: MAHDIM_03190 or MAHDIM_04390 or MAHDIM_04635
   KEGG R04535; MetaNetX MNXR94876

12. Decanoyl-[acyl-carrier protein]:malonyl-CoA C-acyltransferase(decarboxylating, oxoacyl- and enoyl-reducing), EC 1.3.1.9
   H+ + NADH + (2E)-Decenoyl-[acp] => NAD + Decanoyl-ACP  (cytosol)
   Genes: MAHDIM_03195 or MAHDIM_04390
   KEGG R04961; MetaNetX MNXR109252

13. (3R)-3-Hydroxybutanoyl-[acyl-carrier-protein] hydro-lyase, EC 4.2.1.59, 4.2.1.58, 4.2.1.60, 4.2.1.61
   (R)-3-Hydroxyoctanoyl-[acyl-carrier protein] => H2O + (2E)-Octenoyl-[acp]  (cytosol)
   Genes: MAHDIM_03190 or MAHDIM_04390 or MAHDIM_04635
   KEGG R04537; MetaNetX MNXR94888

14. Octanoyl-[acyl-carrier protein]:malonyl-CoA C-acyltransferase(decarboxylating, oxoacyl- and enoyl-reducing), EC 1.3.1.9
   H+ + NADH + (2E)-Octenoyl-[acp] => NAD + Octanoyl-ACP  (cytosol)
   Genes: MAHDIM_03195 or MAHDIM_04390
   KEGG R04958; MetaNetX MNXR109249

15. (3R)-3-Hydroxypalmitoyl-[acyl-carrier-protein] hydro-lyase, EC 4.2.1.59, 4.2.1.58, 4.2.1.60, 4.2.1.61
   HMA <=> H2O + (2E)-Tetradecenoyl-[acp]  (cytosol)
   Genes: MAHDIM_03190 or MAHDIM_04390 or MAHDIM_04635
   KEGG R04568; MetaNetX MNXR94879

16. Tetradecanoyl-[acyl-carrier protein]:malonyl-CoA C-acyltransferase(decarboxylating, oxoacyl- and enoyl-reducing), EC 1.3.1.9
   H+ + NADH + (2E)-Tetradecenoyl-[acp] => NAD + Myristoyl-ACP  (cytosol)
   Genes: MAHDIM_03195 or MAHDIM_04390
   KEGG R04966; MetaNetX MNXR109255

17. acyl-[acyl-carrier-protein]:NAD+ oxidoreductase, EC 1.3.1.9
   H+ + NADH + trans-2,3-Dehydroacyl-[acyl-carrier protein] => NAD + Acyl-[acyl-carrier protein]  (cytosol)
   Genes: MAHDIM_03195
   KEGG R01403; MetaNetX MNXR106970

18. (3R)-3-Hydroxypalmitoyl-[acyl-carrier protein] hydro-lyase, EC 4.2.1.59, 4.2.1.58, 4.2.1.60, 4.2.1.61
   R-3-hydroxypalmitoyl-acyl-carrierprotein- <=> H2O + 2-Hexadecenoyl-[acyl-carrier protein]  (cytosol)
   Genes: MAHDIM_03190 or MAHDIM_04635

19. rxn07579, EC 1.3.1.9
   H+ + NADH + (2E)-Octadecenoyl-[acp] => NAD + Stearoyl-[acyl-carrier protein]  (cytosol)
   Genes: MAHDIM_03195
   KEGG R07765; MetaNetX MNXR111353

20. 3-hydroxyacyl-[acyl-carrier-protein] dehydratase (n-C12:1), EC 4.2.1.59, 4.2.1.58, 4.2.1.60, 4.2.1.61
   (R)-3-hydroxy-cis-dodec-5-enoyl-[acyl-carrier protein] => H2O + trans-3-cis-5-dodecenoyl-[acyl-carrier protein]  (cytosol)
   Genes: MAHDIM_03190 or MAHDIM_04635

21. enoyl-[acyl-carrier-protein] reductase (NADH) (n-C12:1), EC 1.3.1.9
   H+ + NADH + trans-3-cis-5-dodecenoyl-[acyl-carrier protein] <=> NAD + cis-dodec-5-enoyl-[acyl-carrier protein]  (cytosol)
   Genes: MAHDIM_03195

22. 3-hydroxyacyl-[acyl-carrier-protein] dehydratase (n-C14:1), EC 4.2.1.59, 4.2.1.58, 4.2.1.60, 4.2.1.61
   (R)-3-hydroxy-cis-myristol-7-eoyl-[acyl-carrier protein] => H2O + trans-3-cis-7-myristoleoyl-[acyl-carrier protein]  (cytosol)
   Genes: MAHDIM_03190 or MAHDIM_04635

23. enoyl-[acyl-carrier-protein] reductase (NADH) (n-C14:1), EC 1.3.1.9
   H+ + NADH + trans-3-cis-7-myristoleoyl-[acyl-carrier protein] <=> NAD + Tetradecenoyl-ACP  (cytosol)
   Genes: MAHDIM_03195

24. 3-hydroxyacyl-[acyl-carrier-protein] dehydratase (n-C16:1), EC 4.2.1.59, 4.2.1.58, 4.2.1.60, 4.2.1.61
   (R)-3-hydroxy-cis-palm-9-eoyl-[acyl-carrier protein] => H2O + trans-3-cis-9-palmitoleoyl-[acyl-carrier protein]  (cytosol)
   Genes: MAHDIM_03190 or MAHDIM_04635

25. enoyl-[acyl-carrier-protein] reductase (NADH) (n-C16:1), EC 1.3.1.9
   H+ + NADH + trans-3-cis-9-palmitoleoyl-[acyl-carrier protein] <=> NAD + Hexadecenoyl-ACP  (cytosol)
   Genes: MAHDIM_03195

26. 3-hydroxyacyl-[acyl-carrier-protein] dehydratase (n-C18:0), EC 4.2.1.59, 4.2.1.58, 4.2.1.60, 4.2.1.61
   R-3-Hydroxyoctadecanoyl-acyl-carrierprotein- => H2O + trans-octadec-2-enoyl-[acyl-carrier protein]  (cytosol)
   Genes: MAHDIM_03190 or MAHDIM_04635
   KEGG R07764; MetaNetX MNXR94883

27. 3-hydroxyacyl-[acyl-carrier-protein] dehydratase (n-C18:1), EC 4.2.1.59, 4.2.1.58, 4.2.1.60, 4.2.1.61
   (R)-3-hydroxy-cis-vacc-11-enoyl-[acyl-carrier protein] => H2O + trans-3-cis-11-vacceoyl-[acyl-carrier protein]  (cytosol)
   Genes: MAHDIM_03190 or MAHDIM_04635

28. enoyl-[acyl-carrier-protein] reductase (NADH) (n-C18:1), EC 1.3.1.9
   H+ + NADH + trans-3-cis-11-vacceoyl-[acyl-carrier protein] <=> NAD + Octadecenoyl-ACP  (cytosol)
   Genes: MAHDIM_03195

Subsystem: 8-amino-7-oxononanoate biosynthesis IV